Cardiolipin Biosynthesis CL(18:1(9Z)/20:4(5Z,8Z,11Z,14Z)/20:4(5Z,8Z,11Z,14Z)/16:0) (SMP0094608, PW095629)

Organism: Rattus norvegicus
Category: Metabolic

Description:
Cardiolipin (CL) is an important component of the inner mitochondrial membrane where it constitutes about 20% of the total lipid composition. It is essential for the optimal function of numerous enzymes that are involved in mitochondrial energy metabolism (Wikipedia). Cardiolipin biosynthesis occurs mainly in the mitochondria, but there also exists an alternative synthesis route for CDP-diacylglycerol that takes place in the endoplasmic reticulum. This second route may supplement this pathway. All membrane-localized enzymes are coloured dark green in the image. First, dihydroxyacetone phosphate (or glycerone phosphate) from glycolysis is used by the cytosolic enzyme glycerol-3-phosphate dehydrogenase [NAD(+)] to synthesize sn-glycerol 3-phosphate. Second, the mitochondrial outer membrane enzyme glycerol-3-phosphate acyltransferase esterifies an acyl-group to the sn-1 position of sn-glycerol 3-phosphate to form 1-acyl-sn-glycerol 3-phosphate (lysophosphatidic acid or LPA). Third, the enzyme 1-acyl-sn-glycerol-3-phosphate acyltransferase converts LPA into phosphatidic acid (PA or 1,2-diacyl-sn-glycerol 3-phosphate) by esterifying an acyl-group to the sn-2 position of the glycerol backbone. PA is then transferred to the inner mitochondrial membrane to continue cardiolipin synthesis. Fourth, magnesium-dependent phosphatidate cytidylyltransferase catalyzes the conversion of PA into CDP-diacylglycerol. Fifth, CDP-diacylglycerol--glycerol-3-phosphate 3-phosphatidyltransferase synthesizes phosphatidylglycerophosphate (PGP). Sixth, phosphatidylglycerophosphatase and protein-tyrosine phosphatase dephosphorylates PGP to form phosphatidylglycerol (PG). Last, cardiolipin synthase catalyzes the synthesis of cardiolipin by transferring a phosphatidyl group from a second CDP-diacylglycerol to PG. It requires a divalent metal cation cofactor.

Proteins:
Phosphatidate cytidylyltransferase (Cds2, G3V8W2); Phosphatidylglycerophosphatase and protein-tyrosine phosphatase 1 (Ptpmt1, G3V7B6); CDP-diacylglycerol--glycerol-3-phosphate 3-phosphatidyltransferase (Pgs1, D4A5W8); Cardiolipin synthase (CMP-forming) (Crls1, Q5U2V5); Glycerol-3-phosphate dehydrogenase [NAD(+)] (Gpd1l, D3ZAP9); Glycerol-3-phosphate acyltransferase 2, mitochondrial (Gpat2, D3ZI76); 1-acylglycerol-3-phosphate O-acyltransferase 1

Metabolites:
Arachidonyl-CoA; CDP-DG(18:1(9Z)/20:4(5Z,8Z,11Z,14Z)); CDP-DG(20:4(5Z,8Z,11Z,14Z)/16:0); CL(18:1(9Z)/20:4(5Z,8Z,11Z,14Z)/20:4(5Z,8Z,11Z,14Z)/16:0); Coenzyme A; Cytidine monophosphate; Cytidine triphosphate; Dihydroxyacetone phosphate; Glycerol 3-phosphate; Hydrogen Ion; LPA(18:1(9Z)/0:0); NAD; NADH; Oleoyl-CoA; PA(18:1(9Z)/20:4(5Z,8Z,11Z,14Z)); PG(18:1(9Z)/20:4(5Z,8Z,11Z,14Z)); PGP(18:1(9Z)/20:4(5Z,8Z,11Z,14Z)); Phosphate; Pyrophosphate; Water

Steps:
1. NADH + Dihydroxyacetone phosphate + Hydrogen Ion => NAD + Glycerol 3-phosphate; catalysed by Glycerol-3-phosphate dehydrogenase [NAD(+)], cytoplasmic (Gpd1l)
2. Oleoyl-CoA + Glycerol 3-phosphate => Coenzyme A + LPA(18:1(9Z)/0:0); catalysed by Glycerol-3-phosphate acyltransferase 2, mitochondrial (Gpat2)
3. LPA(18:1(9Z)/0:0) + Arachidonyl-CoA => Coenzyme A + PA(18:1(9Z)/20:4(5Z,8Z,11Z,14Z)); catalysed by 1-acylglycerol-3-phosphate O-acyltransferase 1
4. Transport: PA(18:1(9Z)/20:4(5Z,8Z,11Z,14Z)) [Mitochondrial Outer Membrane] => PA(18:1(9Z)/20:4(5Z,8Z,11Z,14Z)) [Mitochondrial Inner Membrane]
5. PA(18:1(9Z)/20:4(5Z,8Z,11Z,14Z)) + Cytidine triphosphate => CDP-DG(18:1(9Z)/20:4(5Z,8Z,11Z,14Z)) + Pyrophosphate; catalysed by Phosphatidate cytidylyltransferase (Cds2); EC 2.7.7.41
6. CDP-DG(18:1(9Z)/20:4(5Z,8Z,11Z,14Z)) + Glycerol 3-phosphate => Cytidine monophosphate + PGP(18:1(9Z)/20:4(5Z,8Z,11Z,14Z)); catalysed by CDP-diacylglycerol--glycerol-3-phosphate 3-phosphatidyltransferase (Pgs1); EC 2.7.8.5
7. Water + PGP(18:1(9Z)/20:4(5Z,8Z,11Z,14Z)) => Phosphate + PG(18:1(9Z)/20:4(5Z,8Z,11Z,14Z)); catalysed by Phosphatidylglycerophosphatase and protein-tyrosine phosphatase 1 (Ptpmt1)
8. PG(18:1(9Z)/20:4(5Z,8Z,11Z,14Z)) + CDP-DG(20:4(5Z,8Z,11Z,14Z)/16:0) => Cytidine monophosphate + CL(18:1(9Z)/20:4(5Z,8Z,11Z,14Z)/20:4(5Z,8Z,11Z,14Z)/16:0); catalysed by Cardiolipin synthase (CMP-forming) (Crls1)

Linked pathways:
Glycolysis via Dihydroxyacetone phosphate